One subsystem of Path2Models BMID000000142059, a genome-scale metabolic model of Pseudomonas putida ND6: 1 reaction and 4 genes.
The model assigns no subsystems; reactions are grouped by the KEGG pathway of their KEGG reaction, so a group may be only a fragment of its pathway. Arrows are two-way because the pipeline did not curate directions.

1. Acetyl-CoA:carbon-dioxide ligase (ADP-forming), EC 6.4.1.2
   H(+) + malonyl-CoA(5-) + ADP + phosphate <-> acetyl-CoA(4-) + ATP + bicarbonate  (intracellular)
   Genes: YSA_01833 or YSA_02554 or YSA_06143 or YSA_06146

Genes: YSA_01833, YSA_02554, YSA_06143, YSA_06146

Subsystem: Tetracycline biosynthesis